Cardiolipin Biosynthesis CL(8:0/13:0/a-13:0/a-13:0) (SMP0228665)

Organism: Homo sapiens
Category: Metabolite Pathway / Metabolic

Summary:
Cardiolipin (CL) is an important component of the inner mitochondrial membrane where it constitutes about 20% of the total lipid composition. It is essential for the optimal function of numerous enzymes that are involved in mitochondrial energy metabolism (Wikipedia). Cardiolipin biosynthesis occurs mainly in the mitochondria, but there also exists an alternative synthesis route for CDP-diacylglycerol that takes place in the endoplasmic reticulum. This second route may supplement this pathway. All membrane-localized enzymes are coloured dark green in the image. First, dihydroxyacetone phosphate (or glycerone phosphate) from glycolysis is used by the cytosolic enzyme glycerol-3-phosphate dehydrogenase [NAD(+)] to synthesize sn-glycerol 3-phosphate. Second, the mitochondrial outer membrane enzyme glycerol-3-phosphate acyltransferase esterifies an acyl-group to the sn-1 position of sn-glycerol 3-phosphate to form 1-acyl-sn-glycerol 3-phosphate (lysophosphatidic acid or LPA). Third, the enzyme 1-acyl-sn-glycerol-3-phosphate acyltransferase converts LPA into phosphatidic acid (PA or 1,2-diacyl-sn-glycerol 3-phosphate) by esterifying an acyl-group to the sn-2 position of the glycerol backbone. PA is then transferred to the inner mitochondrial membrane to continue cardiolipin synthesis. Fourth, magnesium-dependent phosphatidate cytidylyltransferase catalyzes the conversion of PA into CDP-diacylglycerol. Fifth, CDP-diacylglycerol--glycerol-3-phosphate 3-phosphatidyltransferase synthesizes phosphatidylglycerophosphate (PGP). Sixth, phosphatidylglycerophosphatase and protein-tyrosine phosphatase dephosphorylates PGP to form phosphatidylglycerol (PG). Last, cardiolipin synthase catalyzes the synthesis of cardiolipin by transferring a phosphatidyl group from a second CDP-diacylglycerol to PG. It requires a divalent metal cation cofactor.

Proteins:
Glycerol-3-phosphate dehydrogenase [NAD(+)], cytoplasmic (GPD1, P21695); 1-Acyl-sn-glycerol-3-phosphate acyltransferase epsilon (AGPAT5, Q9NUQ2); Phosphatidate cytidylyltransferase 2 (CDS2, O95674); CDP-diacylglycerol--glycerol-3-phosphate 3-phosphatidyltransferase, mitochondrial (PGS1, Q32NB8); Phosphatidylglycerophosphatase and protein-tyrosine phosphatase 1 (PTPMT1, Q8WUK0); Cardiolipin synthase (CRLS1, Q9UJA2); Glycerol-3-phosphate acyltransferase

Genes in the diagram:
GPAM

Metabolites:
CDP-DG(a-13:0/a-13:0); Coenzyme A; Cytidine monophosphate; Cytidine triphosphate; Dihydroxyacetone phosphate; Glycerol 3-phosphate; Hydrogen Ion; LysoPA(8:0/0:0); NAD; NADH; Octanoyl-CoA; PA(8:0/13:0); PG(16:0/16:0); Phosphate; Pyrophosphate; Tridecanoyl-CoA; Water

Reactions among these elements:
1. Dihydroxyacetone phosphate + NADH => Glycerol 3-phosphate + NAD; catalysed by Glycerol-3-phosphate dehydrogenase [NAD(+)], cytoplasmic (GPD1)
2. Octanoyl-CoA + Glycerol 3-phosphate => Coenzyme A + LysoPA(8:0/0:0); catalysed by Glycerol-3-phosphate acyltransferase (GPAM)
3. LysoPA(8:0/0:0) + Tridecanoyl-CoA => Coenzyme A + PA(8:0/13:0); catalysed by 1-Acyl-sn-glycerol-3-phosphate acyltransferase epsilon

References:
PMID 16678169, PMID 21173190, PMID 22409430, PMID 16460752, PMID 24549054, PMID 7772607, PMID 14702039, PMID 17974005